NM10 (wtscott31/megasphaera-mjr8396c-gem): androstenedione degradation
Organism: an organism or community that the file does not name
38 reactions and 3 genes.

reaction | equation | compartment | EC | gene rule | PMID
Succinyl-CoA:acetyl-CoA C-acyltransferase | CoA + 3-Oxoadipyl-CoA => Acetyl-CoA + Succinyl-CoA | cytosol | 2.3.1.16, 2.3.1.9 | APHY01000020_1_43 or APHY01000020_1_44 | -
acetyl-CoA:propanoyl-CoA 2-C-acetyltransferase | Acetyl-CoA + Propionyl-CoA <=> CoA + 2-Methylacetoacetyl-CoA | cytosol | 2.3.1.16, 2.3.1.9 | APHY01000020_1_43 or APHY01000020_1_44 | -
butanoyl-CoA:acetyl-CoA C-butanoyltransferase | Acetyl-CoA + Butyryl-CoA <=> CoA + 3-Oxohexanoyl-CoA | cytosol | 2.3.1.16, 2.3.1.9 | APHY01000020_1_43 or APHY01000020_1_44 | -
(S)-Hydroxyhexanoyl-CoA:NAD+ oxidoreductase | NAD + (S)-Hydroxyhexanoyl-CoA <=> H+ + NADH + 3-Oxohexanoyl-CoA | cytosol | 1.1.1.35 | APHY01000015_1_21 | -
Octanoyl-CoA:acetyl-CoA C-acyltransferase | Acetyl-CoA + Octanoyl-CoA <=> CoA + 3-Oxodecanoyl-CoA | cytosol | 2.3.1.16, 2.3.1.9 | APHY01000020_1_43 or APHY01000020_1_44 | -
(S)-Hydroxydecanoyl-CoA:NAD+ oxidoreductase | NAD + (S)-Hydroxydecanoyl-CoA <=> H+ + NADH + 3-Oxodecanoyl-CoA | cytosol | 1.1.1.35 | APHY01000015_1_21 | -
myristoyl-CoA:acetylCoA C-myristoyltransferase | Acetyl-CoA + Myristoyl-CoA <=> CoA + 3-Oxopalmitoyl-CoA | cytosol | 2.3.1.16, 2.3.1.9 | APHY01000020_1_43 or APHY01000020_1_44 | -
(S)-3-Hydroxyhexadecanoyl-CoA:NAD+ oxidoreductase | NAD + (S)-3-Hydroxyhexadecanoyl-CoA <=> H+ + NADH + 3-Oxopalmitoyl-CoA | cytosol | 1.1.1.35 | APHY01000015_1_21 | -
Decanoyl-CoA:acetyl-CoA C-acyltransferase | Acetyl-CoA + Decanoyl-CoA <=> CoA + 3-Oxododecanoyl-CoA | cytosol | 2.3.1.16, 2.3.1.9 | APHY01000020_1_43 or APHY01000020_1_44 | -
(S)-3-Hydroxydodecanoyl-CoA:NAD+ oxidoreductase | NAD + (S)-3-Hydroxydodecanoyl-CoA <=> H+ + NADH + 3-Oxododecanoyl-CoA | cytosol | 1.1.1.35 | APHY01000015_1_21 | -
Hexanoyl-CoA:acetyl-CoA C-acyltransferase | Acetyl-CoA + Hexanoyl-CoA <=> CoA + 3-Oxooctanoyl-CoA | cytosol | 2.3.1.16, 2.3.1.9 | APHY01000020_1_43 or APHY01000020_1_44 | -
(S)-Hydroxyoctanoyl-CoA:NAD+ oxidoreductase | NAD + (S)-Hydroxyoctanoyl-CoA <=> H+ + NADH + 3-Oxooctanoyl-CoA | cytosol | 1.1.1.35 | APHY01000015_1_21 | -
rxn03796 | CoA + Benzoyl acetyl-CoA <=> H+ + Acetyl-CoA + Benzoyl-CoA | cytosol | 2.3.1.16, 2.3.1.9 | APHY01000020_1_43 or APHY01000020_1_44 | -
Acyl-CoA:acetyl-CoA C-acyltransferase | Acetyl-CoA + Acyl-CoA <=> CoA + 3-Oxoacyl-CoA | cytosol | 2.3.1.16, 2.3.1.9 | APHY01000020_1_43 or APHY01000020_1_44 | -
(3S)-3-Hydroxyacyl-CoA:NAD+ oxidoreductase | NAD + (S)-3-Hydroxyacyl-CoA <=> H+ + NADH + 3-Oxoacyl-CoA | cytosol | 1.1.1.35 | APHY01000015_1_21 | -
Lauroyl-CoA:acetyl-CoA C-acyltransferase | Acetyl-CoA + Lauroyl-CoA <=> CoA + 3-Oxotetradecanoyl-CoA | cytosol | 2.3.1.16, 2.3.1.9 | APHY01000020_1_43 or APHY01000020_1_44 | -
(S)-3-Hydroxytetradecanoyl-CoA:NAD+ oxidoreductase | H+ + NADH + 3-Oxotetradecanoyl-CoA => NAD + (S)-3-Hydroxytetradecanoyl-CoA | cytosol | 1.1.1.35 | APHY01000015_1_21 | -
rxn07681 | Acetyl-CoA + OPC6-CoA <=> CoA + 3-Oxo-OPC8-CoA | cytosol | 2.3.1.16, 2.3.1.9 | APHY01000020_1_43 or APHY01000020_1_44 | -
rxn07680 | NAD + 3-Hydroxy-OPC8-CoA <=> H+ + NADH + 3-Oxo-OPC8-CoA | cytosol | 1.1.1.35 | APHY01000015_1_21 | -
rxn07685 | Acetyl-CoA + OPC4-CoA <=> CoA + 3-Oxo-OPC6-CoA | cytosol | 2.3.1.16, 2.3.1.9 | APHY01000020_1_43 or APHY01000020_1_44 | -
rxn07684 | NAD + 3-Hydroxy-OPC6-CoA <=> H+ + NADH + 3-Oxo-OPC6-CoA | cytosol | 1.1.1.35 | APHY01000015_1_21 | -
rxn07689 | Acetyl-CoA + (+)-7-Isojasmonic acid CoA <=> CoA + 3-Oxo-OPC4-CoA | cytosol | 2.3.1.16, 2.3.1.9 | APHY01000020_1_43 or APHY01000020_1_44 | -
rxn07688 | NAD + 3-Hydroxy-OPC4-CoA <=> H+ + NADH + 3-Oxo-OPC4-CoA | cytosol | 1.1.1.35 | APHY01000015_1_21 | -
rxn07727 | Acetyl-CoA + (4Z,7Z,10Z,13Z,16Z,19Z)-Docosahexaenoyl-CoA <=> CoA + (6Z,9Z,12Z,15Z,18Z,21Z)-3-Oxotetracosahexa-6,9,12,15,18,21-enoyl-CoA | cytosol | 2.3.1.16, 2.3.1.9 | APHY01000020_1_43 or APHY01000020_1_44 | -
rxn07743 | Acetyl-CoA + (4Z,7Z,10Z,13Z,16Z)-Docosapentaenoyl-CoA <=> CoA + (6Z,9Z,12Z,15Z,18Z)-3-Oxotetracosapenta-6,9,12,15,18-enoyl-CoA | cytosol | 2.3.1.16, 2.3.1.9 | APHY01000020_1_43 or APHY01000020_1_44 | -
7-methyl-3-oxo-6-octenoyl-CoA:acetyl-CoA C-acyltransferase | CoA + 7-Methyl-3-oxo-6-octenoyl-CoA <=> Acetyl-CoA + 5-Methylhex-4-enoyl-CoA | cytosol | 2.3.1.16, 2.3.1.9 | APHY01000020_1_43 or APHY01000020_1_44 | -
3-methylcrotonyl-CoA:acetyl-CoA C-acyltransferase | CoA + 5-Methyl-3-oxo-4-hexenoyl-CoA <=> H+ + Acetyl-CoA + Dimethylacryloyl-CoA | cytosol | 2.3.1.16, 2.3.1.9 | APHY01000020_1_43 or APHY01000020_1_44 | -
(S)-3-Hydroxybutanoyl-CoA:NAD+ oxidoreductase | NAD + (S)-3-Hydroxybutyryl-CoA <=> H+ + NADH + Acetoacetyl-CoA | cytosol | 1.1.1.35 | APHY01000015_1_21 | -
3alpha,7alpha,24-trihydroxy-5beta-cholestanoyl-CoA:NAD+ oxidoreductase | NAD + 3alpha,7alpha,24-Trihydroxy-5beta-cholestanoyl-CoA <=> H+ + NADH + 3alpha,7alpha-Dihydroxy-5beta-24-oxocholestanoyl-CoA | cytosol | 1.1.1.35 | APHY01000015_1_21 | -
acetyl-CoA C-acyltransferase, putative / 3-ketoacyl-CoA thiolase, putative | CoA + 3alpha,7alpha-Dihydroxy-5beta-24-oxocholestanoyl-CoA => Propionyl-CoA + Chenodeoxyglycocholoyl-CoA | cytosol | 2.3.1.16, 2.3.1.9 | APHY01000020_1_43 or APHY01000020_1_44 | -
3alpha,7alpha,12alpha,24-tetrahydroxy-5beta-cholestanoyl-CoA:NAD+ oxidoreductase | NAD + 3alpha,7alpha,12alpha,24-Tetrahydroxy-5beta-cholestanoyl-CoA <=> H+ + NADH + 3alpha,7alpha,12alpha-Trihydroxy-5beta-24-oxocholestanoyl-CoA | cytosol | 1.1.1.35 | APHY01000015_1_21 | -
3alpha,7alpha,12alpha,24-tetrahydroxy-5beta-cholestanoyl-CoA:NAD+ oxidoreductase | NAD + (24R,25R)-3alpha,7alpha,12alpha,24-Tetrahydroxy-5beta-cholestan-26- oyl-CoA <=> H+ + NADH + 3alpha,7alpha,12alpha-Trihydroxy-5beta-24-oxocholestanoyl-CoA | cytosol | 1.1.1.35 | APHY01000015_1_21 | -
(3S)-3-Hydroxyacyl-CoA:NAD+ oxidoreductase | NAD + (Hydroxymethylphenyl)succinyl-CoA <=> H+ + NADH + Benzoylsuccinyl-CoA | cytosol | 1.1.1.35 | APHY01000015_1_21 | -
(S)-3-hydroxyacyl-CoA:NAD+ oxidoreductase | H+ + NADH + 3-Oxoadipyl-CoA => NAD + (3S)-3-Hydroxyadipyl-CoA | cytosol | 1.1.1.35 | APHY01000015_1_21 | -
3-hydroxy-5-methylhex-4-enoyl-CoA:NAD+ oxidoreductase | NAD + 3-Hydroxy-5-methylhex-4-enoyl-CoA <=> H+ + NADH + 5-Methyl-3-oxo-4-hexenoyl-CoA | cytosol | 1.1.1.35 | APHY01000015_1_21 | -
3-hydroxyacyl-CoA dehydrogenase (3-oxooctadecanoyl-CoA) | NAD + (S)-3-Hydroxyoctadecanoyl-CoA => H+ + NADH + 3-Oxostearoyl-CoA | cytosol | 1.1.1.35 | APHY01000015_1_21 | -
3-ketoacyl-CoA thiolase | CoA + 3-Oxostearoyl-CoA => H+ + Acetyl-CoA + Palmitoyl-CoA | cytosol | 2.3.1.16, 2.3.1.9 | APHY01000020_1_43 or APHY01000020_1_44 | -
3-Hydroxy-2-methylpropanoate:NAD+ oxidoreductase | NAD + (2R)-3-hydroxy-2-methylpropanoate <=> H+ + NADH + (2S)-2-methyl-3-oxopropanoate | cytosol | 1.1.1.35 | APHY01000015_1_21 | -

Genes: APHY01000020_1_43, APHY01000020_1_44, APHY01000015_1_21